Bile acid metabolism in Staphylococcus epidermidis NIHLM003
Subsystem of AGORA2 Staphylococcus epidermidis NIHLM003, a genome-scale metabolic model of Staphylococcus epidermidis NIHLM003, version 2.01. It holds 3 reactions and 6 genes.

reaction | equation | compartment | EC | gene rule | PMID
Glycodeoxycholate hydrolysis by bile salt hydrolase (EC 3.5.1.24) | Glycodeoxycholic Acid + H2O → deoxycholic acid + Glycine + H+ | extracellular space | - | WP_002494931.1 or aae [WP_001829380.1] or HMPREF9976_RS02705 | -
rxn03289 | 3alpha,7alpha,12alpha,24-Tetrahydroxy-5beta-cholestanoyl-CoA + NAD+ ⇌ 3alpha,7alpha,12alpha-trihydroxy-24-oxo-5beta-cholestan-26-oyl-CoA(4-) + H+ + NADH | cytosol | - | EQW00_RS03020 [WP_002438397.1] or HMPREF9976_RS03240 or HMPREF9976_RS04485 | -
Taurodeoxycholate hydrolysis by bile salt hydrolase (EC 3.5.1.24) | H2O + Taurodeoxycholic acid → deoxycholic acid + Taurine | extracellular space | - | aae [WP_001829380.1] or WP_002494931.1 or HMPREF9976_RS02705 | -

Genes: WP_002494931.1, aae, HMPREF9976_RS02705, EQW00_RS03020, HMPREF9976_RS03240, HMPREF9976_RS04485